1965562.0 (lanl/friendlyNets): Amino sugar and nucleotide sugar metabolism
Organism: Lachnoclostridium sp. An14
16 reactions and 16 genes.
The model file names no subsystems; reactions are grouped by the subsystem or pathway that their identifiers have in BiGG, VMH, KEGG or MetaCyc, so a group may be only a fragment of its pathway.

1. CDPglucose 4,6-hydro-lyase (rxn01750_c0), EC 4.2.1.45
   CDP-glucose => CDP-4-dehydro-6-deoxy-D-glucose + H2O  (cytosol)
   Genes: WP_087223903.1

2. N-Acetylneuraminate pyruvate-lyase (N-acetyl-D-mannosamine-forming) (rxn01322_c0), EC 2.7.1.59, 4.1.3.3, 4.2.1.66
   Neu5Ac <=> N-Acetyl-D-mannosamine + Pyruvate  (cytosol)
   Genes: WP_087224007.1

3. ATP:N-acyl-D-mannosamine 6-phosphotransferase (rxn01951_c0), EC 2.7.1.60
   ATP + N-Acetyl-D-mannosamine => N-Acetylmannosamine 6-phosphate + ADP + H+  (cytosol)
   Genes: WP_087224022.1

4. N-Acetyl-D-glucosamine 6-phosphate 2-epimerase (rxn01506_c0), EC 5.1.3.9
   N-Acetyl-D-glucosamine 6-phosphate <=> N-Acetylmannosamine 6-phosphate  (cytosol)
   Genes: WP_087224024.1

5. CTP:N-acetylneuraminate cytidylyltransferase (rxn00827_c0), EC 2.7.7.43
   CTP + Neu5Ac => CMP-N-acetylneuraminate + PPi + H+  (cytosol)
   Genes: WP_242963244.1

6. N-acetylmuramate 6-phosphate hydro-lyase (N-acetyl-D-glucosamine 6-phosphate forming) (rxn08044_c0), EC 4.2.1.126
   MurNAc 6-phosphate + H2O <=> D-Lactate + H+ + N-Acetyl-D-glucosamine 6-phosphate  (cytosol)
   Genes: WP_087226027.1

7. N-Acetyl-D-glucosamine-6-phosphate amidohydrolase (rxn01484_c0), EC 3.5.1.25
   N-Acetyl-D-glucosamine 6-phosphate + H2O <=> Acetate + D-Glucosamine phosphate  (cytosol)
   Genes: WP_087223547.1

8. D-glucosamine-6-phosphate aminohydrolase (ketol isomerizing) (rxn00552_c0), EC 3.5.99.6
   H2O + D-Glucosamine phosphate => NH3 + D-fructose-6-phosphate  (cytosol)
   Genes: WP_087223352.1

9. D-Glucosamine 1-phosphate 1,6-phosphomutase (rxn01485_c0), EC 5.4.2.10
   D-Glucosamine1-phosphate <=> D-Glucosamine phosphate  (cytosol)
   Genes: WP_087218742.1 or WP_087222315.1 or WP_087224138.1

10. UDP-N-acetylmuramate:NADP+ oxidoreductase (rxn02285_c0), EC 1.1.1.158, 1.3.1.98
   NADP + UDP-MurNAc <=> UDP-N-acetylglucosamine enolpyruvate + NADPH + H+  (cytosol)
   Genes: WP_087224358.1

11. Acetyl-CoA:D-glucosamine-1-phosphate N-acetyltransferase (rxn03638_c0), EC 2.3.1.157
   D-Glucosamine1-phosphate + Acetyl-CoA => N-Acetyl-D-glucosamine1-phosphate + CoA + H+  (cytosol)
   Genes: WP_087220565.1

12. UTP:N-acetyl-alpha-D-glucosamine-1-phosphate uridylyltransferase (rxn00293_c0), EC 2.7.7.23
   UTP + N-Acetyl-D-glucosamine1-phosphate => PPi + UDP-N-acetylglucosamine  (cytosol)
   Genes: WP_087220565.1

13. UDP-N-acetyl-D-glucosamine 2-epimerase (rxn00292_c0), EC 3.2.1.183, 5.1.3.14
   H2O + UDP-N-acetylglucosamine => UDP + N-Acetyl-D-mannosamine  (cytosol)
   Genes: WP_087220074.1

14. UDP-N-acetyl-D-glucosamine 2-epimerase (rxn00297_c0), EC 5.1.3.14
   UDP-N-acetylglucosamine <=> UDP-N-acetyl-D-mannosamine  (cytosol)
   Genes: WP_087220074.1

15. Phosphoenolpyruvate:UDP-N-acetyl-D-glucosamine 1-carboxyvinyl-transferase (rxn00461_c0), EC 2.5.1.7
   UDP-N-acetylglucosamine + Phosphoenolpyruvate => Phosphate + UDP-N-acetylglucosamine enolpyruvate  (cytosol)
   Genes: WP_087223357.1 or WP_087222884.1

16. UDP-N-acetyl-D-glucosamine 4-epimerase (rxn00295_c0), EC 5.1.3.2, 5.1.3.7
   UDP-N-acetylglucosamine => UDP-N-acetyl-D-galactosamine  (cytosol)

Genes: WP_087223903.1, WP_087224007.1, WP_242963244.1, WP_087220074.1, WP_087223547.1, WP_087226027.1, WP_087224022.1, WP_087223352.1, WP_087224024.1, WP_087224358.1, WP_087223357.1, WP_087222884.1, WP_087220565.1, WP_087218742.1, WP_087222315.1, WP_087224138.1